Fatty Acid Metabolism in an organism or community that the file does not name
Subsystem of lane121s003954_shovill (franciscozorrilla/soil_auxo), a genome-scale metabolic model of an organism or community that the file does not name. It holds 3 reactions.
The model file names no subsystems; reactions are grouped by the subsystem or pathway that their identifiers have in BiGG, VMH, KEGG or MetaCyc, so a group may be only a fragment of its pathway.

1. PLCD
   H2O + Phosphatidyl 1D myo inositol → 1,2-Diacyl-sn-glycerol (dihexadecanoyl, n-C16:0) + H+ + 1D-myo-Inositol 1-phosphate  (cytosol)

2. PLIPA1E160, EC 3.1.1.32
   H2O + Phosphatidylethanolamine (dihexadecanoyl, n-C16:0) → 2-Acyl-sn-glycero-3-phosphoethanolamine (n-C16:0) + H+ + Hexadecanoate (n-C16:0)  (cytosol)

3. PLIPA1E180, EC 3.1.1.32
   H2O + Phosphatidylethanolamine (dioctadecanoyl, n-C18:0) → 2-Acyl-sn-glycero-3-phosphoethanolamine (n-C18:0) + H+ + Octadecanoate (n-C18:0)  (cytosol)